Path2Models BMID000000141411: Biosynthesis of vancomycin group antibiotics
Organism: Thermoplasma volcanium (strain ATCC 51530 / DSM 4299 / JCM 9571 / NBRC 15438 / GSS1)
1 reaction and 1 gene.
The model assigns no subsystems; reactions are grouped by the KEGG pathway of their KEGG reaction, so a group may be only a fragment of its pathway. Arrows are two-way because the pipeline did not curate directions.

- H2O + dTDP-4-dehydro-6-deoxy-alpha-D-glucose <=> dTDP-alpha-D-glucose in the intracellular. dTDPglucose 4,6-hydro-lyase (EC 4.2.1.46), encoded by rfbB [TVN0902].